Cardiolipin Biosynthesis CL(i-15:0/17:0/19:0/20:0) (PW323364)

Organism: Mus musculus
Category: Metabolic
Propagated by homology from PW239390

Summary
Cardiolipin (CL) is an important component of the inner mitochondrial membrane where it constitutes about 20% of the total lipid composition. It is essential for the optimal function of numerous enzymes that are involved in mitochondrial energy metabolism (Wikipedia). Cardiolipin biosynthesis occurs mainly in the mitochondria, but there also exists an alternative synthesis route for CDP-diacylglycerol that takes place in the endoplasmic reticulum. This second route may supplement this pathway. All membrane-localized enzymes are coloured dark green in the image. First, dihydroxyacetone phosphate (or glycerone phosphate) from glycolysis is used by the cytosolic enzyme glycerol-3-phosphate dehydrogenase [NAD(+)] to synthesize sn-glycerol 3-phosphate. Second, the mitochondrial outer membrane enzyme glycerol-3-phosphate acyltransferase esterifies an acyl-group to the sn-1 position of sn-glycerol 3-phosphate to form 1-acyl-sn-glycerol 3-phosphate (lysophosphatidic acid or LPA). Third, the enzyme 1-acyl-sn-glycerol-3-phosphate acyltransferase converts LPA into phosphatidic acid (PA or 1,2-diacyl-sn-glycerol 3-phosphate) by esterifying an acyl-group to the sn-2 position of the glycerol backbone. PA is then transferred to the inner mitochondrial membrane to continue cardiolipin synthesis. Fourth, magnesium-dependent phosphatidate cytidylyltransferase catalyzes the conversion of PA into CDP-diacylglycerol. Fifth, CDP-diacylglycerol--glycerol-3-phosphate 3-phosphatidyltransferase synthesizes phosphatidylglycerophosphate (PGP). Sixth, phosphatidylglycerophosphatase and protein-tyrosine phosphatase dephosphorylates PGP to form phosphatidylglycerol (PG). Last, cardiolipin synthase catalyzes the synthesis of cardiolipin by transferring a phosphatidyl group from a second CDP-diacylglycerol to PG. It requires a divalent metal cation cofactor.

Reactions among these elements
1. Dihydroxyacetone phosphate + NADH => Glycerol 3-phosphate + NAD; catalyst: Glycerol-3-phosphate dehydrogenase [NAD(+)], cytoplasmic (Gpd1)
2. Isopentadecanoyl-CoA + Glycerol 3-phosphate => Coenzyme A + LysoPA(i-15:0/0:0); catalyst: Glycerol-3-phosphate acyltransferase

Proteins
Glycerol-3-phosphate dehydrogenase [NAD(+)], cytoplasmic (Gpd1, P13707); Glycerol-3-phosphate dehydrogenase [NAD(+)], cytoplasmic (Gpd1, Q5DTS5); 1-Acyl-sn-glycerol-3-phosphate acyltransferase epsilon (Agpat5, Q9D1E8); 1-acyl-sn-glycerol-3-phosphate acyltransferase epsilon (Agpat5, Q8CGN6); Phosphatidate cytidylyltransferase 2 (Cds2, Q99L43); Phosphatidate cytidylyltransferase 2 (Cds2, Q6NSU1); CDP-diacylglycerol--glycerol-3-phosphate 3-phosphatidyltransferase, mitochondrial (Pgs1, Q8BHF7); CDP-diacylglycerol--glycerol-3-phosphate 3-phosphatidyltransferase, mitochondrial (Pgs1, Q8R4R7); Phosphatidylglycerophosphatase and protein-tyrosine phosphatase 1 (Ptpmt1, Q66GT5); Phosphatidylglycerophosphatase and protein-tyrosine phosphatase 1 (Ptpmt1, Q9D622); Glycerol-3-phosphate acyltransferase; Cardiolipin synthase

Genes in the diagram
Gpam, Crls1

Metabolites
Coenzyme A; Cytidine monophosphate; Cytidine triphosphate; Dihydroxyacetone phosphate; Glycerol 3-phosphate; Heptadecanoyl-CoA; Hydrogen Ion; Isopentadecanoyl-CoA; LysoPA(i-15:0/0:0); NAD; NADH; PG(16:0/16:0); Phosphate; Pyrophosphate; Water